Reactions with no subsystem in Saccharomyces cerevisiae (strain ATCC 204508 / S288c) (part 5 of 6)
Subsystem of Path2Models BMID000000141353, a genome-scale metabolic model of Saccharomyces cerevisiae (strain ATCC 204508 / S288c). It holds 789 reactions and 813 genes.

645. MNXR24308_i, EC 3.1.26.5
   a tRNA precursor with a 5' extension ⇌ a single-stranded RNA + an uncharged tRNA  (intracellular)
   Genes: MetaCyc_YHR062C_MONOMER or MetaCyc_YIR015W_MONOMER or MetaCyc_YML091C_MONOMER or MetaCyc_YNL221C_MONOMER or MetaCyc_YBL018C_MONOMER or MetaCyc_YAL033W_MONOMER or MetaCyc_YBR167C_MONOMER or MetaCyc_YGR030C_MONOMER

646. MNXR19665_i, EC 3.1.26.5
   a tRNA precursor with a 5' extension and a short 3' extension ⇌ a single-stranded RNA + a tRNA precursor with a short 3' extension  (intracellular)
   Genes: MetaCyc_YNL221C_MONOMER or MetaCyc_YML091C_MONOMER or MetaCyc_YIR015W_MONOMER or MetaCyc_YHR062C_MONOMER or MetaCyc_YGR030C_MONOMER or MetaCyc_YBL018C_MONOMER or MetaCyc_YBR167C_MONOMER or MetaCyc_YAL033W_MONOMER

647. MNXR19663_i, EC 3.1.26.3
   RNase III mRNA processing substrate ⇌ RNase III processing product mRNA + 2 a single-stranded RNA  (intracellular)
   Genes: MetaCyc_YMR239C_MONOMER

648. MNXR19869_i, EC 3.4.21.105
   cleaved type-1 transmembrane domains ⇌ type-1 transmembrane domains  (intracellular)
   Genes: MetaCyc_G3O_30811_MONOMER

649. 3-cis-Dodecenoyl-CoA delta3-cis-delta2-trans-isomerase, EC 5.3.3.8
   trans-dodec-2-enoyl-CoA(4-) ⇌ cis-dodec-3-enoyl-CoA(4-)  (intracellular)

650. MNXR61838_i, EC 5.99.1.3
   ATP + double-stranded DNA ⇌ a negatively supercoiled DNA + ADP + phosphate  (intracellular)
   Genes: MetaCyc_G3O_33117_MONOMER

651. MNXR20040_i, EC 5.99.1.2
   a negatively supercoiled DNA ⇌ a relaxed DNA  (intracellular)
   Genes: MetaCyc_G3O_33423_MONOMER or MetaCyc_G3O_32345_MONOMER

652. MNXR9191_i, EC 5.4.99.26
   a tRNA pseudouridine65 ⇌ a tRNA uridine65  (intracellular)

653. MNXR36949_i, EC 3.6.1.52
   H2O + a pyrophosphate-containing inositol phosphate ⇌ myo-inositol polyphosphate + phosphate  (intracellular)
   Genes: MetaCyc_YOR163W_MONOMER

654. MNXR49336_i, EC 5.2.1.8
   peptidylproline (ω = 180) ⇌ peptidylproline (ω = 0)  (intracellular)
   Genes: MetaCyc_G3O_33973_MONOMER or MetaCyc_G3O_34049_MONOMER or MetaCyc_G3O_31402_MONOMER or MetaCyc_YNL135C_MONOMER or MetaCyc_YNR028W_MONOMER or MetaCyc_YML074C_MONOMER or MetaCyc_YML078W_MONOMER or MetaCyc_YLR216C_MONOMER or MetaCyc_YLR449W_MONOMER or MetaCyc_YJR017C_MONOMER or MetaCyc_YJR032W_MONOMER or MetaCyc_YHR057C_MONOMER or MetaCyc_YDR155C_MONOMER or MetaCyc_YDR304C_MONOMER or MetaCyc_YDR519W_MONOMER or MetaCyc_YCR069W_MONOMER

655. MNXR24433_i, EC 3.1.3.12
   trehalose-cis-methoxy-mono-mycolate + phosphate ⇌ 6-O-cis-methoxy-mycolyl-trehalose-6-phosphate + H2O  (intracellular)
   Genes: MetaCyc_YDR074W_MONOMER

656. MNXR20792_i
   (S)-4,5-dihydroxypentane-2,3-dione ⇌ (2S,4S)-2-methyl-2,4-dihydroxydihydrofuran-3-one  (intracellular)

657. MNXR20794_i
   H2O + (2S,4S)-2-methyl-2,4-dihydroxydihydrofuran-3-one ⇌ (2S,4S)-2-methyl-2,3,3,4-tetrahydroxytetrahydrofuran  (intracellular)

658. RXN3O-376
   2'-deoxycytidine + ATP ⇌ dCMP(2-) + ADP + H(+)  (intracellular)

659. MNXR36747_i, EC 1.8.98.2
   H(+) + [protein]-disulfide + peroxiredoxin-(S-hydroxycysteine) + ADP + phosphate ⇌ [protein]-dithiol + peroxiredoxin-(S-hydroxy-S-oxocysteine) + ATP  (intracellular)
   Genes: MetaCyc_G3O_31879_MONOMER

660. MNXR5372_i, EC 2.7.1.17
   H(+) + D-xylulose 5-phosphate(2-) + ADP ⇌ ATP + D-xylulose  (intracellular)
   Genes: MetaCyc_YGR194C_MONOMER

661. MNXR24436_i, EC 3.1.3.12
   trehalose-trans-keto-mono-mycolate + phosphate ⇌ 6-O-trans-keto-mycolyl-trehalose-6-phosphate + H2O  (intracellular)
   Genes: MetaCyc_YDR074W_MONOMER

662. MNXR61974_i, EC 2.5.1.18
   H(+) + 2,4-dinitrophenyl-S-glutathione + Cl(-) ⇌ 1-chloro-2,4-dinitrobenzene + glutathione  (intracellular)
   Genes: MetaCyc_G3O_32040_MONOMER or MetaCyc_G3O_30856_MONOMER or MetaCyc_G3O_30142_MONOMER or MetaCyc_YLL060C_MONOMER or MetaCyc_YIR038C_MONOMER or MetaCyc_YNL229C_MONOMER

663. MNXR63158_i, EC 2.5.1.18
   glutathione + 4-hydroxynon-2-enal ⇌ 4-hydroxy-2-nonenal-glutathione conjugate  (intracellular)
   Genes: MetaCyc_G3O_32040_MONOMER or MetaCyc_G3O_30856_MONOMER or MetaCyc_G3O_30142_MONOMER or MetaCyc_YLL060C_MONOMER or MetaCyc_YIR038C_MONOMER or MetaCyc_YNL229C_MONOMER

664. S-(2-Hydroxyacyl)glutathione hydrolase, EC 3.1.2.6
   H2O + S-(2-hydroxyacyl)glutathione ⇌ glutathione + 2-hydroxy carboxylate  (intracellular)
   Genes: MetaCyc_YDR272W_MONOMER or MetaCyc_YOR040W_MONOMER

665. MNXR23659_i, EC 2.3.2.2
   hypoglycin A + glutathione ⇌ hypoglycin B + L-cysteinylglycine  (intracellular)
   Genes: MetaCyc_YLR299W_MONOMER

666. MNXR20437_i, EC 2.5.1.18
   glutathione + RX ⇌ HX + a glutathione-toxin conjugate  (intracellular)
   Genes: MetaCyc_G3O_32040_MONOMER or MetaCyc_G3O_30856_MONOMER or MetaCyc_G3O_30142_MONOMER or MetaCyc_YNL229C_MONOMER or MetaCyc_YLL060C_MONOMER or MetaCyc_YIR038C_MONOMER

667. MNXR20655_i, EC 1.8.4.-
   2 glutathione + an oxidized glutaredoxin ⇌ glutathione disulfide(2-) + a reduced glutaredoxin  (intracellular)

668. MNXR1985_i, EC 2.3.1.16, 3.1.2.2, 3.1.2.20
   H2O + lauroyl-CoA(4-) ⇌ H(+) + CoA + laurate  (intracellular)

669. MNXR8754_i, EC 5.1.3.3, 5.1.3.-
   beta-D-galactose ⇌ alpha-D-galactose  (intracellular)
   Genes: MetaCyc_YBR019C_MONOMER

670. MNXR20373_i, EC 2.7.1.6
   H(+) + alpha-D-galactose 1-phosphate(2-) + ADP ⇌ ATP + alpha-D-galactose  (intracellular)
   Genes: MetaCyc_YBR020W_MONOMER

671. MNXR62542_i, EC 3.1.4.37
   H2O + 2',3'-cyclic CMP ⇌ H(+) + cytidine 2'-monophosphate  (intracellular)

672. MNXR62606_i, EC 3.1.1.29
   H2O + Asn-tRNA(Asn) ⇌ 2 H(+) + L-asparagine zwitterion + tRNA(Asn)  (intracellular)
   Genes: MetaCyc_G3O_31218_MONOMER or MetaCyc_G3O_28955_MONOMER

673. MNXR63184_i
   2-acylglycerol ⇌ a monoacylglycerol  (intracellular)

674. MNXR19655_i, EC 3.1.22.4
   DNA combined with exogenous DNA to form a recombinational junction ⇌ resolution of recombinational junction formation of two intact strands  (intracellular)
   Genes: MetaCyc_G3O_31820_MONOMER

675. MNXR61674_i, EC 3.2.1.101
   H2O + (1->6)-alpha-D-mannan ⇌ α1,6-D mannobiose + alpha-D-mannose  (intracellular)
   Genes: MetaCyc_G3O_31847_MONOMER

676. MNXR61702_i, EC 3.2.1.24
   A + alpha-D-mannose ⇌ H2O + alpha-D-mannoside  (intracellular)
   Genes: MetaCyc_YGL156W_MONOMER

677. MNXR37718_i, EC 4.2.1.96
   4a-hydroxytetrahydrobiopterin ⇌ H2O + 7,8-dihydrobiopterin  (intracellular)
   Genes: MetaCyc_G3O_31038_MONOMER

678. [Myosin-light-chain]-phosphate phosphohydrolase, EC 3.1.3.53
   H2O + myosin light-chain phosphate ⇌ 2 H(+) + phosphate + myosin light-chain  (intracellular)
   Genes: MetaCyc_YGL190C_MONOMER

679. MNXR62070_i, EC 3.1.3.33
   H2O + a 5'-phosphopolynucleotide ⇌ phosphate + polynucleotide  (intracellular)
   Genes: MetaCyc_G3O_34116_MONOMER

680. MNXR61873_i, EC 3.1.1.29
   H2O + N-substituted aminoacyl-tRNA ⇌ an N-substituted amino acid + polynucleotide  (intracellular)
   Genes: MetaCyc_G3O_31218_MONOMER or MetaCyc_G3O_28955_MONOMER

681. MNXR63873_i, EC 2.7.7.-
   single-stranded DNA ⇌ a short RNA Segment  (intracellular)
   Genes: MetaCyc_G3O_31846_MONOMER or MetaCyc_G3O_31429_MONOMER

682. MNXR58444_i, EC 3.1.3.-, 3.1.3.64
   H2O + 1-phosphatidyl-1D-myo-inositol 3,5-bisphosphate ⇌ 1-phosphatidyl-1D-myo-inositol 5-phosphate(3-) + phosphate  (intracellular)
   Genes: MetaCyc_MONOMER3O_86 or MetaCyc_MONOMER3O_55 or MetaCyc_MONOMER3O_69 or MetaCyc_MONOMER3O_72

683. MNXR61689_i, EC 3.2.1.14
   H2O + chitin ⇌ chitodextrin  (intracellular)
   Genes: MetaCyc_G3O_29921_MONOMER or MetaCyc_YLR286C_MONOMER

684. MNXR62644_i, EC 3.2.1.14
   H2O + chitodextrin ⇌ beta-D-GlcpNAc-(1->4)-beta-D-GlcpNAc-(1->4)-beta-D-GlcpNAc  (intracellular)
   Genes: MetaCyc_YLR286C_MONOMER or MetaCyc_G3O_29921_MONOMER

685. MNXR62643_i, EC 3.2.1.14
   H2O + chitodextrin ⇌ N,N'-diacetylchitobiose  (intracellular)
   Genes: MetaCyc_YLR286C_MONOMER or MetaCyc_G3O_29921_MONOMER

686. MNXR37344_i, EC 3.1.3.25
   H2O + myo-inositol monophosphate ⇌ myo-inositol + phosphate  (intracellular)
   Genes: MetaCyc_YHR046C_MONOMER or MetaCyc_G3O_29851_MONOMER

687. MNXR58022_i, EC 3.1.3.25
   H2O + 1D-myo-inositol 6-phosphate(2-) ⇌ myo-inositol + phosphate  (intracellular)

688. MNXR62244_i, EC 3.1.3.25
   myo-inositol + phosphate ⇌ 1D-myo-inositol (5)-monophosphate + H2O  (intracellular)

689. MNXR9190_i, EC 5.4.99.25
   a tRNA pseudouridine55 ⇌ a tRNA uridine55  (intracellular)
   Genes: MetaCyc_YLR175W_MONOMER

690. RXN-13729
   phytosphingosine 1-phosphate ⇌ 2-hydroxyhexadecanal: C16H32O2 + phosphoethanolamine  (intracellular)
   Genes: MetaCyc_YDR294C_MONOMER

691. MNXR38031_i
   trans-hexadec-2-enal + phosphoethanolamine ⇌ sphingosine-1-phosphate  (intracellular)

692. MNXR38032_i
   H2O + sphingosine-1-phosphate ⇌ sphingosine(1+) + phosphate  (intracellular)

693. MNXR34830_i
   H(+) + ADP + sphingosine-1-phosphate ⇌ sphingosine(1+) + ATP  (intracellular)

694. MNXR24432_i, EC 3.1.3.12
   alpha,alpha'-trehalose 6-mycolate + phosphate ⇌ 6-O-mycolyl-trehalose-6-phosphate + H2O  (intracellular)
   Genes: MetaCyc_YDR074W_MONOMER

695. MNXR62124_i
   (S)-4,5-dihydroxypentane-2,3-dione ⇌ (2R,4S)-2-methyl-2,4-dihydroxydihydrofuran-3-one  (intracellular)

696. MNXR62125_i
   H2O + (2R,4S)-2-methyl-2,4-dihydroxydihydrofuran-3-one ⇌ (2R,4S)-2-methyltetrahydrofuran-2,3,3,4-tetrol  (intracellular)

697. MNXR9193_i, EC 5.4.99.28
   a tRNA pseudouridine32 ⇌ a tRNA uridine32  (intracellular)

698. sn-glycerol-1-phosphate phosphohydrolase, EC 3.1.3.21
   H2O + glycerol 1-phosphate ⇌ alditol + phosphate  (intracellular)
   Genes: MetaCyc_YIL053W_MONOMER or MetaCyc_YER062C_MONOMER

699. MNXR19579_i, EC 2.7.13.3
   H(+) + a protein N-phospho-L-histidine + ADP ⇌ ATP + a [protein]-L-histidine  (intracellular)
   Genes: MetaCyc_G3O_31396_MONOMER

700. MNXR61716_i, EC 3.2.1.6
   beta-D-Glucan ⇌ a β-D-glucan with a C3-substituted glucose  (intracellular)
   Genes: MetaCyc_G3O_33371_MONOMER

701. MNXR63859_i, EC 3.1.11.5
   double-stranded DNA ⇌ a 5'-phosphooligonucleotide  (intracellular)
   Genes: MetaCyc_G3O_29113_MONOMER

702. MNXR24435_i, EC 3.1.3.12
   trehalose-cis-keto-mono-mycolate + phosphate ⇌ 6-O-cis-keto-mycolyl-trehalose-6-phosphate + H2O  (intracellular)
   Genes: MetaCyc_YDR074W_MONOMER

703. RXN3O-39
   dUMP + ATP ⇌ dUDP + ADP  (intracellular)

704. MNXR63986_i, EC 1.17.4.-
   UDP + a reduced NrdH glutaredoxin-like protein ⇌ H2O + dUDP + an oxidized NrdH glutaredoxin-like protein  (intracellular)

705. MNXR63987_i, EC 1.17.4.-
   H2O + dADP + an oxidized NrdH glutaredoxin-like protein ⇌ ADP + a reduced NrdH glutaredoxin-like protein  (intracellular)

706. MNXR62119_i, EC 1.17.4.-
   CDP + an oxidized NrdH glutaredoxin-like protein ⇌ H2O + dCDP + a reduced NrdH glutaredoxin-like protein  (intracellular)

707. R03445
   H(+) + 4-(2-aminophenyl)-2,4-dioxobutanoate ⇌ H(+) + kynurenate + H2O  (intracellular)

708. MNXR21891_i, EC 3.1.4.-
   H2O + ADP ribose 1'',2''-cyclic phosphate ⇌ H(+) + ADP-D-ribose 1''-phosphate(4-)  (intracellular)
   Genes: MetaCyc_YGR247W_MONOMER

709. MNXR9408_i, EC 3.1.3.84
   H2O + ADP-D-ribose 1''-phosphate(4-) ⇌ ADP-D-ribose + phosphate  (intracellular)

710. MNXR22398_i
   2,3-diketogulonate ⇌ 2-carboxy-L-xylonolactone  (intracellular)

711. MNXR22399_i
   H2O + 2-carboxy-L-xylonolactone ⇌ H(+) + 2-carboxy-L-threo-pentonate  (intracellular)

712. RXN-13908
   10-formyltetrahydrofolate-4a-carbinolamine: C20H21N7O8 ⇌ q-10-formyldihydrofolate: C20H19N7O7 + H2O  (intracellular)
   Genes: MetaCyc_G3O_31038_MONOMER

713. L-Tryptophan:phenylpyruvate aminotransferase, EC 2.6.1.28
   3-(indol-3-yl)pyruvate + L-phenylalanine ⇌ keto-phenylpyruvate + L-tryptophan zwitterion  (intracellular)
   Genes: MetaCyc_YHR137W_MONOMER

714. (9S,10S)-10-hydroxy-9-(phosphonooxy)octadecanoate phosphohydrolase, EC 3.1.3.76
   H2O + (9S,10S)-10-hydroxy-9-(phosphonatooxy)octadecanoate ⇌ (9S,10S)-9,10-dihydroxyoctadecanoate + phosphate  (intracellular)
   Genes: MetaCyc_YDR503C_MONOMER

715. MNXR2316_i, EC 6.3.3.2
   (6R)-5,10-methenyltetrahydrofolate + ADP + phosphate ⇌ (6S)-5-formyltetrahydrofolate(2-) + ATP  (intracellular)
   Genes: MetaCyc_YER183C_MONOMER

716. ATP diphosphohydrolase (phosphate-forming), EC 3.6.1.5
   2 H2O + ATP ⇌ 2 H(+) + AMP + 2 phosphate  (intracellular)
   Genes: MetaCyc_G3O_30192_MONOMER

717. MNXR21362_i, EC 1.1.98.2
   6-O-phosphono-D-glucono-1,5-lactone + a reduced cofactor F420 ⇌ beta-D-glucose 6-phosphate(2-) + an oxidized factor F420  (intracellular)

718. MNXR19759_i, EC 3.2.1.26
   beta-D-fructofuranose + beta-D-glucose 6-phosphate(2-) ⇌ sucrose 6(F)-phosphate(2-) + H2O  (intracellular)
   Genes: MetaCyc_YIL162W_MONOMER

719. MNXR21669_i, EC 4.2.1.-
   H2O + 5-chloro-4-hydroxy-2-oxopentanoate ⇌ 5-chloro-5-deoxy-D-ribonate  (intracellular)

720. MNXR21893_i, EC 3.1.4.37
   H2O + 2',3'-cyclic GMP ⇌ H(+) + guanosine 2'-monophosphate  (intracellular)

721. MNXR48354_i, EC 5.4.99.12
   a tRNA pseudouridine38-40 ⇌ a tRNA uridine38-40  (intracellular)
   Genes: MetaCyc_YGR169C_MONOMER

722. Nucleoside-2',3'-cyclic-phosphate 2'-nucleotidohydrolase, EC 3.1.4.37
   H2O + a nucleoside 2',3'-cyclic phosphate ⇌ H(+) + nucleoside 2'-phosphate  (intracellular)
   Genes: MetaCyc_YGR247W_MONOMER

723. MNXR49144_i, EC 5.1.1.16
   a protein D-serine ⇌ a [protein]-L-serine  (intracellular)

724. MNXR33677_i, EC 4.2.1.79
   (Z)-but-2-ene-1,2,3-tricarboxylate + H2O ⇌ (2S,3S)-2-methylcitrate(3-)  (intracellular)
   Genes: MetaCyc_G3O_34164_MONOMER

725. MNXR19715_i, EC 3.2.1.113
   alpha-D-Man-(1->2)-alpha-D-Man-(1->2)-alpha-D-Man-(1->3)-[alpha-D-Man-(1->2)-alpha-D-Man-(1->3)-[alpha-D-Man-(1->2)-alpha-D-Man-(1->6)]-alpha-D-Man-(1->6)]-beta-D-Man-(1->4)-beta-D-GlcNAc-(1->4)-D-GlcNAc + H2O ⇌ alpha-D-Man-(1->2)-alpha-D-Man-(1->2)-alpha-D-Man-(1->3)-[alpha-D-Man-(1->6)-[alpha-D-Man-(1->2)-alpha-D-Man-(1->3)]-alpha-D-Man-(1->6)]-beta-D-Man-(1->4)-beta-D-GlcNAc-(1->4)-D-GlcNAc + D-mannopyranose  (intracellular)
   Genes: MetaCyc_YJR131W_MONOMER

726. MNXR61810_i, EC 3.4.24.59
   a mature protein + an octapeptide ⇌ mitochondrial intermediate protein  (intracellular)
   Genes: MetaCyc_YKL134C_MONOMER

727. MNXR20038_i, EC 5.3.4.1
   a protein with correct disulfide bonds ⇌ a protein with incorrect disulfide bonds  (intracellular)
   Genes: MetaCyc_G3O_31284_MONOMER or MetaCyc_YOL088C_MONOMER or MetaCyc_YOR288C_MONOMER or MetaCyc_YDR518W_MONOMER or MetaCyc_YCL043C_MONOMER

728. MNXR61931_i, EC 3.1.3.-
   H2O + (2S,3R)-2-azaniumyl-3-hydroxyoctadecyl phosphate ⇌ phosphate + sphinganine  (intracellular)
   Genes: MetaCyc_YKR053C_MONOMER or MetaCyc_MONOMER3O_419

729. MNXR22192_i, EC 2.7.7.79
   App-tRNAHis + GTP ⇌ pppGp-tRNAHis + AMP  (intracellular)
   Genes: MetaCyc_G3O_30749_MONOMER

730. MNXR19951_i, EC 3.5.1.52
   a [protein]-N4-(N-acetyl-D-glucosaminyl)-L-asparagine + H2O ⇌ a [protein]-L-aspartate + N-acetyl-beta-D-glucosaminylamine  (intracellular)
   Genes: MetaCyc_YPL096W_MONOMER

731. MNXR24609_i, EC 2.4.1.-
   H(+) + an inositol phosphate + mannosyl-inositol-phosphorylceramide ⇌ mannosyl-diinositol-phosphorylceramide + H2O  (intracellular)
   Genes: MetaCyc_YDR072C_MONOMER

732. MNXR37417_i, EC 2.7.1.4
   H(+) + ADP + beta-D-fructofuranose 6-phosphate(2-) ⇌ keto-D-fructose + ATP  (intracellular)
   Genes: MetaCyc_YFR053C_MONOMER or MetaCyc_YGL253W_MONOMER

733. MNXR9192_i, EC 5.4.99.27
   a tRNA pseudouridine13 ⇌ a tRNA uridine13  (intracellular)

734. MNXR22685_i
   2 H(+) + indole-3-glyoxal ⇌ 3-indoleglycolaldehyde  (intracellular)

735. MNXR20028_i, EC 4.2.99.18
   a 3'-terminal unsaturated sugar + a 5'-phosphopolynucleotide ⇌ a DNA containing abasic site  (intracellular)
   Genes: MetaCyc_G3O_32655_MONOMER or MetaCyc_G3O_31899_MONOMER or MetaCyc_G3O_28922_MONOMER

736. MNXR20621_i, EC 1.11.1.7
   2 H2O + 2 a phenoxyl radical of a phenolic donor ⇌ a phenolic donor + hydrogen peroxide  (intracellular)

737. MNXR24096_i, EC 1.14.13.105
   H(+) + 3-isopropenyl-6-oxoheptanoate ⇌ 7-hydroxy-4-isopropenyl-7-methyloxepan-2-one  (intracellular)

738. MNXR24138_i, EC 4.2.99.18
   a DNA containing a apyrimidinic site ⇌ a damaged DNA pyrimidine  (intracellular)
   Genes: MetaCyc_G3O_32655_MONOMER or MetaCyc_G3O_31899_MONOMER or MetaCyc_G3O_28922_MONOMER

739. 2-O-(6-phospho-alpha-D-mannosyl)-D-glycerate 6-phosphomannohydrolase, EC 3.2.1.170
   H2O + 2-O-(6-phospho-alpha-D-mannosyl)-D-glycerate ⇌ D-glycerate + D-mannopyranose 6-phosphate(2-)  (intracellular)
   Genes: MetaCyc_YGL156W_MONOMER

740. MNXR24434_i, EC 3.1.3.12
   trehalose-trans-methoxy-mono-mycolate + phosphate ⇌ 6-O-trans-methoxy-mycolyl-trehalose-6-phosphate + H2O  (intracellular)
   Genes: MetaCyc_YDR074W_MONOMER

741. RXN3O-3797
   L-histidine zwitterion + pyridoxal 5'-phosphate ⇌ 4-amino-5-hydroxymethyl-2-methylpyrimidine  (intracellular)
   Genes: MetaCyc_MONOMER3O_9145 or MetaCyc_MONOMER3O_9140 or MetaCyc_MONOMER3O_9135 or MetaCyc_MONOMER3O_3915

742. ATP:D-hexose 6-phosphotransferase, EC 2.7.1.1
   H(+) + D-hexose 6-phosphate + ADP ⇌ D-hexose + ATP  (intracellular)
   Genes: MetaCyc_G3O_32501_MONOMER or MetaCyc_YCL040W_MONOMER or MetaCyc_YGL253W_MONOMER or MetaCyc_YFR053C_MONOMER

743. 2-Deoxy-D-glucose 6-phosphate phosphohydrolase, EC 3.1.3.68
   H2O + 2-deoxy-D-glucose 6-phosphate ⇌ phosphate + 2-deoxy-D-glucose  (intracellular)
   Genes: MetaCyc_YHR043C_MONOMER or MetaCyc_YHR044C_MONOMER

744. MNXR61793_i, EC 3.4.22.40
   H2O + bleomycin ⇌ a deamido-bleomycin  (intracellular)
   Genes: MetaCyc_G3O_33237_MONOMER

745. R03954
   H(+) + H2O + xanthurenate ⇌ H(+) + 4-(2-amino-3-hydroxyphenyl)-2,4-dioxobutanoate  (intracellular)

746. 1,2-diacyl-sn-glycerol-3-diphosphate phosphohydrolase, EC 3.1.3.81
   H2O + 1,2-diacyl-sn-glycerol 3-diphosphate ⇌ H(+) + a 1,2-diacylglycerol-3-phosphate + phosphate  (intracellular)
   Genes: MetaCyc_YDR284C_MONOMER

747. MNXR58024_i, EC 3.1.4.37
   H2O + 2',3'-cyclic AMP ⇌ H(+) + adenosine 2'-monophosphate  (intracellular)

748. MNXR22400_i
   cyclic- 3,4-O-oxalyl-L-threonate ⇌ cyclic-2,3-O-oxalyl-L-threonate  (intracellular)

749. MNXR24494_i, EC 2.3.1.-
   a (R)-3-hydroxyarachidoyl-[acp] ⇌ a trans-eicos-2-enoyl-[acp] + H2O  (intracellular)

750. MNXR20822_i, EC 2.3.1.-
   a (R)-3-hydroxycerotoyl-[acp] ⇌ a trans-hexacos-2-enoyl-[acp] + H2O  (intracellular)

751. MNXR61979_i, EC 4.4.1.17
   holocytochrome c ⇌ an apo c-type cytochrome + heme b  (intracellular)
   Genes: MetaCyc_YKL087C_MONOMER or MetaCyc_YAL039C_MONOMER

752. MNXR61522_i, EC 2.4.1.119
   H(+) + a glycoprotein with the oligosaccharide chain attached by N-glycosyl linkage to protein L-asparagine + dolichyl diphosphate ⇌ a [protein]-L-asparagine + dolichyl diphosphooligosaccharide  (intracellular)
   Genes: MetaCyc_YOR103C_MONOMER or MetaCyc_YML019W_MONOMER or MetaCyc_YMR149W_MONOMER or MetaCyc_YJL002C_MONOMER or MetaCyc_YGL022W_MONOMER or MetaCyc_YGL226C_MONOMER or MetaCyc_YEL002C_MONOMER or MetaCyc_YDL232W_MONOMER

753. MNXR20666_i, EC 3.1.3.48
   H2O + a protein-L-tyrosine phosphate ⇌ a [protein]-L-tyrosine + phosphate  (intracellular)
   Genes: MetaCyc_G3O_34220_MONOMER or MetaCyc_G3O_33069_MONOMER or MetaCyc_G3O_33085_MONOMER or MetaCyc_G3O_31367_MONOMER or MetaCyc_G3O_31445_MONOMER or MetaCyc_G3O_30477_MONOMER or MetaCyc_G3O_30246_MONOMER or MetaCyc_G3O_29609_MONOMER or MetaCyc_G3O_29674_MONOMER or MetaCyc_G3O_29197_MONOMER or MetaCyc_YOR208W_MONOMER

754. MNXR20779_i, EC 2.7.11.23
   [a DNA-directed RNA-polymerase] + ATP ⇌ phospho-[DNA-directed RNA-polymerase] + ADP  (intracellular)
   Genes: MetaCyc_G3O_33956_MONOMER or MetaCyc_G3O_34290_MONOMER or MetaCyc_G3O_31916_MONOMER or MetaCyc_G3O_29509_MONOMER

755. MNXR24544_i, EC 2.3.1.-
   a (R)-3-hydroxylignoceroyl-[acp] ⇌ a trans-tetracos-2-enoyl-[acp] + H2O  (intracellular)

756. MNXR19567_i, EC 2.7.11.2
   a phosphorylated pyruvate dehydrogenase + ADP ⇌ a pyruvate dehydrogenase + ATP  (intracellular)
   Genes: MetaCyc_G3O_31314_MONOMER

757. MNXR19569_i, EC 2.7.11.25
   phosphorylated mitogen-activated protein kinase kinase + ADP ⇌ mitogen-activated protein kinase kinase + ATP  (intracellular)
   Genes: MetaCyc_G3O_33342_MONOMER or MetaCyc_G3O_32433_MONOMER or MetaCyc_G3O_31029_MONOMER

758. BIOMASS_REACTION
   glycine + L-tyrosine zwitterion + L-aspartate(1-) + L-lysinium(1+) + L-threonine zwitterion + L-isoleucine zwitterion + L-leucine zwitterion + L-valine zwitterion + L-argininium(1+) + L-asparagine zwitterion + glutamate(1-) + L-glutamine zwitterion + L-proline + L-histidine zwitterion + L-alanine zwitterion + L-serine + L-cysteine zwitterion + L-methionine zwitterion + L-phenylalanine + L-tryptophan zwitterion + AMP + GMP(3-) + CMP + UMP(2-) + dAMP + dGMP(2-) + dCMP(2-) + dTMP + glycogen + ATP → ADP + phosphate + biomass  (biomass)

759. MNXR62250_i, EC 3.6.1.52
   H2O + 1,5-bisdiphosphoinositol-1D-myo-inositol (2,3,4,6)tetrakisphosphate ⇌ H(+) + phosphate + 1-Diphosinositol pentakisphosphate  (intracellular)

760. MNXR62249_i, EC 2.7.4.24
   ATP + 1-Diphosinositol pentakisphosphate ⇌ 1,5-bisdiphosphoinositol-1D-myo-inositol (2,3,4,6)tetrakisphosphate + ADP  (intracellular)

761. MNXR62246_i, EC 3.6.1.52
   H2O + 1,5-bisdiphosphoinositol-1D-myo-inositol (2,3,4,6)tetrakisphosphate ⇌ H(+) + 5-diphospho-1D-myo-inositol pentakisphosphate(13-) + phosphate  (intracellular)

762. ATP:1D-myo-inositol-hexakisphosphate 5-phosphotransferase, EC 2.7.4.21
   ATP + 1D-myo-inositol hexakisphosphate ⇌ 5-diphospho-1D-myo-inositol pentakisphosphate(13-) + ADP  (intracellular)
   Genes: MetaCyc_G3O_29635_MONOMER or MetaCyc_MONOMER3O_205

763. MNXR62254_i, EC 2.7.4.24
   ADP + 3,5-bis(diphospho)-1D-myo-inositol 1,2,4,6-tetrakisphosphate ⇌ 5-diphospho-1D-myo-inositol pentakisphosphate(13-) + ATP  (intracellular)

764. RXN3O-143
   ATP + 5-diphospho-1D-myo-inositol pentakisphosphate(13-) ⇌ ADP + a bis(diphospho)-1D-myo-inositol tetrakisphosphate: C6H6O30P8 + H(+)  (intracellular)
   Genes: MetaCyc_MONOMER3O_224

765. RXN3O-347
   ATP + a diphospho-1D-myo-inositol pentakisphosphate: C6H6O27P7 ⇌ ADP + a bis(diphospho)-1D-myo-inositol tetrakisphosphate: C6H6O30P8  (intracellular)
   Genes: MetaCyc_MONOMER3O_205

766. RXN3O-137
   a bis(diphospho)-1D-myo-inositol tetrakisphosphate: C6H6O30P8 + H2O ⇌ phosphate + a diphospho-1D-myo-inositol pentakisphosphate: C6H6O27P7 + H(+)  (intracellular)
   Genes: MetaCyc_YOR163W_MONOMER

767. RXN3O-140
   a diphospho-1D-myo-inositol pentakisphosphate: C6H6O27P7 + H2O ⇌ 1D-myo-inositol hexakisphosphate + phosphate + H(+)  (intracellular)

768. MNXR62253_i, EC 3.6.1.52
   H(+) + H2O + 3-diphospho-1D-myo-inositol 1,2,4,5,6-pentakisphosphate ⇌ 2 H(+) + 1D-myo-inositol hexakisphosphate + phosphate  (intracellular)
   Genes: MetaCyc_YOR163W_MONOMER

769. MNXR62247_i, EC 2.7.4.21
   H(+) + ATP + 1D-myo-inositol hexakisphosphate ⇌ H(+) + 3-diphospho-1D-myo-inositol 1,2,4,5,6-pentakisphosphate + ADP  (intracellular)
   Genes: MetaCyc_G3O_29635_MONOMER

770. MNXR62248_i, EC 2.7.4.24
   ATP + 3-diphospho-1D-myo-inositol 1,2,4,5,6-pentakisphosphate ⇌ ADP + 3,5-bis(diphospho)-1D-myo-inositol 1,2,4,6-tetrakisphosphate  (intracellular)

771. MNXR62251_i, EC 3.6.1.52
   H2O + 3,5-bis(diphospho)-1D-myo-inositol 1,2,4,6-tetrakisphosphate ⇌ H(+) + 3-diphospho-1D-myo-inositol 1,2,4,5,6-pentakisphosphate + phosphate  (intracellular)

772. MNXR62252_i, EC 3.6.1.52
   H2O + 1-Diphosinositol pentakisphosphate ⇌ 5 H(+) + 2 H(+) + 1D-myo-inositol hexakisphosphate + phosphate  (intracellular)
   Genes: MetaCyc_YOR163W_MONOMER

773. RXN3O-258
   ATP + 1D-myo-inositol hexakisphosphate ⇌ ADP + a diphospho-1D-myo-inositol pentakisphosphate: C6H6O27P7  (intracellular)
   Genes: MetaCyc_MONOMER3O_224

774. 5-Diphosphoinositol pentakisphosphate diphosphohydrolase, EC 3.6.1.52
   2 H(+) + 1D-myo-inositol hexakisphosphate + phosphate ⇌ H(+) + 5-diphospho-1D-myo-inositol pentakisphosphate(13-) + H2O  (intracellular)
   Genes: MetaCyc_YOR163W_MONOMER

775. MNXR61614_i, EC 2.7.4.24
   5-diphospho-1D-myo-inositol pentakisphosphate(13-) + ATP ⇌ 1,5-bisdiphosphoinositol-1D-myo-inositol (2,3,4,6)tetrakisphosphate + ADP  (intracellular)

776. ATP:1D-myo-inositol-hexakisphosphate phosphotransferase, EC 2.7.4.21
   5 H(+) + H(+) + ATP + 1D-myo-inositol hexakisphosphate ⇌ ADP + 1-Diphosinositol pentakisphosphate  (intracellular)
   Genes: MetaCyc_G3O_29635_MONOMER

777. MNXR37347_i, EC 3.6.1.52
   H2O + a diphospho-1D-myo-inositol tetrakisphosphate ⇌ H(+) + myo-inositol 1,3,4,5,6-pentakisphosphate(10-) + phosphate  (intracellular)
   Genes: MetaCyc_YOR163W_MONOMER

778. MNXR34826_i, EC 2.7.1.151, 2.7.4.21
   ATP + myo-inositol 1,3,4,5,6-pentakisphosphate(10-) ⇌ ADP + a diphospho-1D-myo-inositol tetrakisphosphate  (intracellular)
   Genes: MetaCyc_G3O_29635_MONOMER or MetaCyc_MONOMER3O_64 or MetaCyc_MONOMER3O_205

779. MNXR34827_i, EC 2.7.1.151
   H(+) + ADP + myo-inositol 1,3,4,5,6-pentakisphosphate(10-) ⇌ ATP + 1D-myo-inositol 1,3,4,5-tetrakisphosphate(8-)  (intracellular)
   Genes: MetaCyc_G3O_29762_MONOMER or MetaCyc_MONOMER3O_64

780. inositol-polyphosphate multikinase, EC 2.7.1.151
   2 H(+) + 2 ADP + myo-inositol 1,3,4,5,6-pentakisphosphate(10-) ⇌ 1D-myo-inositol 1,4,5-trisphosphate + 2 ATP  (intracellular)
   Genes: MetaCyc_G3O_29762_MONOMER

781. MNXR62243_i, EC 2.7.1.151
   H(+) + 1D-myo-inositol 1,4,5-trisphosphate + ADP ⇌ ATP + D-myo-inositol (4,5)-bisphosphate  (intracellular)
   Genes: MetaCyc_G3O_29762_MONOMER

782. MNXR63848_i, EC 3.2.1.26
   H2O + beta-D-fructofuranoside ⇌ beta-D-fructofuranose + beta-D-fructofuranoside  (intracellular)
   Genes: MetaCyc_YIL162W_MONOMER

783. MNXR20341_i, EC 3.6.1.11
   H2O + long chain polyphosphate ⇌ long chain polyphosphate + phosphate  (intracellular)
   Genes: MetaCyc_G3O_29983_MONOMER or MetaCyc_YHR201C_MONOMER

784. MNXR20759_i, EC 5.3.2.5
   H(+) + 5-(methylsulfanyl)-2,3-dioxopentyl phosphate(2-) ⇌ 5-(methylsulfanyl)-2,3-dioxopentyl phosphate(2-)  (intracellular)

785. MNXR61760_i, EC 3.4.16.6
   H2O + protein polypeptide chain ⇌ a basic amino acid + protein polypeptide chain  (intracellular)
   Genes: MetaCyc_YGL203C_MONOMER

786. Phosphoprotein phosphohydrolase, EC 3.1.3.16
   H2O + a phosphoprotein ⇌ protein polypeptide chain + phosphate  (intracellular)
   Genes: MetaCyc_G3O_34074_MONOMER or MetaCyc_G3O_33624_MONOMER or MetaCyc_G3O_33225_MONOMER or MetaCyc_G3O_33343_MONOMER or MetaCyc_G3O_32620_MONOMER or MetaCyc_G3O_32652_MONOMER or MetaCyc_G3O_32491_MONOMER or MetaCyc_G3O_31953_MONOMER or MetaCyc_G3O_31069_MONOMER or MetaCyc_G3O_31123_MONOMER or MetaCyc_G3O_30830_MONOMER or MetaCyc_G3O_30258_MONOMER or MetaCyc_G3O_29437_MONOMER or MetaCyc_G3O_29466_MONOMER or MetaCyc_G3O_29532_MONOMER or MetaCyc_G3O_29573_MONOMER or MetaCyc_G3O_29680_MONOMER or MetaCyc_G3O_29400_MONOMER or MetaCyc_G3O_28954_MONOMER or MetaCyc_G3O_29081_MONOMER or MetaCyc_YGL190C_MONOMER or MetaCyc_YER133W_MONOMER or MetaCyc_YDR436W_MONOMER

787. ATP:protein phosphotransferase, EC 2.7.1.13, 2.7.11.1, 2.7.11.10, 2.7.11.11, 2.7.11.12, 2.7.11.13, 2.7.11.17, 2.7.11.21, 2.7.11.22, 2.7.11.24, 2.7.11.25, 2.7.11.30, 2.7.11.8, 2.7.11.9, 2.7.12.1, 2.7.12.2
   ATP + protein polypeptide chain ⇌ a phosphoprotein + ADP  (intracellular)
   Genes: MetaCyc_G3O_33432_MONOMER or MetaCyc_G3O_30467_MONOMER or MetaCyc_G3O_34206_MONOMER or MetaCyc_G3O_31090_MONOMER or MetaCyc_G3O_30760_MONOMER or MetaCyc_G3O_28920_MONOMER or MetaCyc_G3O_34038_MONOMER or MetaCyc_G3O_33729_MONOMER or MetaCyc_G3O_31578_MONOMER or MetaCyc_G3O_29553_MONOMER or MetaCyc_G3O_28989_MONOMER or MetaCyc_G3O_28874_MONOMER or MetaCyc_G3O_33946_MONOMER or MetaCyc_G3O_30431_MONOMER or MetaCyc_G3O_29110_MONOMER or MetaCyc_G3O_34050_MONOMER or MetaCyc_G3O_33294_MONOMER or MetaCyc_G3O_31586_MONOMER or MetaCyc_G3O_29454_MONOMER or MetaCyc_G3O_34095_MONOMER or MetaCyc_G3O_31934_MONOMER or MetaCyc_G3O_31604_MONOMER or MetaCyc_G3O_33942_MONOMER or MetaCyc_G3O_34039_MONOMER or MetaCyc_G3O_34047_MONOMER or MetaCyc_G3O_34096_MONOMER or MetaCyc_G3O_34100_MONOMER or MetaCyc_G3O_34123_MONOMER or MetaCyc_G3O_34246_MONOMER or MetaCyc_G3O_34251_MONOMER or MetaCyc_G3O_33459_MONOMER or MetaCyc_G3O_33498_MONOMER or MetaCyc_G3O_33510_MONOMER or MetaCyc_G3O_33523_MONOMER or MetaCyc_G3O_33601_MONOMER or MetaCyc_G3O_33648_MONOMER or MetaCyc_G3O_33731_MONOMER or MetaCyc_G3O_33757_MONOMER or MetaCyc_G3O_33822_MONOMER or MetaCyc_G3O_33058_MONOMER or MetaCyc_G3O_33177_MONOMER or MetaCyc_G3O_33194_MONOMER or MetaCyc_G3O_33213_MONOMER or MetaCyc_G3O_33286_MONOMER or MetaCyc_G3O_33354_MONOMER or MetaCyc_G3O_32353_MONOMER or MetaCyc_G3O_31849_MONOMER or MetaCyc_G3O_31900_MONOMER or MetaCyc_G3O_31908_MONOMER or MetaCyc_G3O_31936_MONOMER or MetaCyc_G3O_31938_MONOMER or MetaCyc_G3O_31960_MONOMER or MetaCyc_G3O_31962_MONOMER or MetaCyc_G3O_31520_MONOMER or MetaCyc_G3O_31560_MONOMER or MetaCyc_G3O_31605_MONOMER or MetaCyc_G3O_31620_MONOMER or MetaCyc_G3O_31692_MONOMER or MetaCyc_G3O_31307_MONOMER or MetaCyc_G3O_31354_MONOMER or MetaCyc_G3O_31129_MONOMER or MetaCyc_G3O_31147_MONOMER or MetaCyc_G3O_31231_MONOMER or MetaCyc_G3O_30539_MONOMER or MetaCyc_G3O_30541_MONOMER or MetaCyc_G3O_30647_MONOMER or MetaCyc_G3O_30666_MONOMER or MetaCyc_G3O_30667_MONOMER or MetaCyc_G3O_30802_MONOMER or MetaCyc_G3O_30876_MONOMER or MetaCyc_G3O_30878_MONOMER or MetaCyc_G3O_30931_MONOMER or MetaCyc_G3O_30429_MONOMER or MetaCyc_G3O_30292_MONOMER or MetaCyc_G3O_29446_MONOMER or MetaCyc_G3O_29452_MONOMER or MetaCyc_G3O_29489_MONOMER or MetaCyc_G3O_29504_MONOMER or MetaCyc_G3O_29596_MONOMER or MetaCyc_G3O_29722_MONOMER or MetaCyc_G3O_29820_MONOMER or MetaCyc_G3O_29848_MONOMER or MetaCyc_G3O_29994_MONOMER or MetaCyc_G3O_30003_MONOMER or MetaCyc_G3O_30014_MONOMER or MetaCyc_G3O_30028_MONOMER or MetaCyc_G3O_30039_MONOMER or MetaCyc_G3O_29286_MONOMER or MetaCyc_G3O_29325_MONOMER or MetaCyc_G3O_29373_MONOMER or MetaCyc_G3O_29385_MONOMER or MetaCyc_G3O_28915_MONOMER or MetaCyc_G3O_28977_MONOMER or MetaCyc_G3O_29007_MONOMER or MetaCyc_G3O_29030_MONOMER or MetaCyc_G3O_29061_MONOMER or MetaCyc_G3O_29090_MONOMER or MetaCyc_G3O_29195_MONOMER or MetaCyc_G3O_28829_MONOMER or MetaCyc_G3O_28875_MONOMER or MetaCyc_YNL154C_MONOMER or MetaCyc_YHR135C_MONOMER or MetaCyc_YER123W_MONOMER